Alternate Carbon Metabolism in Parabacteroides johnsonii DSM 18315
Subsystem of Parabacteroides johnsonii DSM 18315 (cgj-tang/MAMBO_MCMC_run), a genome-scale metabolic model of Parabacteroides johnsonii DSM 18315. It holds 58 reactions and 81 genes.
The model file names no subsystems; reactions are grouped by the subsystem or pathway that their identifiers have in BiGG, VMH, KEGG or MetaCyc, so a group may be only a fragment of its pathway.

1. S-Propane-1,2-diol facilitated transport (12PPDt)
   (S)-propane-1,2-diol [extracellular] <-> (S)-propane-1,2-diol [cytosol]

2. lacaldehyde reductase (S-propane-1,2-diol forming) (LCARS), EC 1.1.1.77
   H+ + (S)-lactaldehyde + NADH <-> (S)-propane-1,2-diol + NAD+  (cytosol)

3. 2-Inosose dehydratase (2INSD), EC 4.2.1.44
   2-Inosose -> D-2,3-Diketo 4-deoxy-epi-inositol + H2O  (cytosol)
   Genes: 0000000.0.peg.1607 or 0000000.0.peg.2793

4. arabinose-5-phosphate isomerase (A5PISO), EC 5.3.1.13
   D-ribulose 5-phosphate(2-) <-> D-Arabinose 5-phosphate  (cytosol)
   Genes: 0000000.0.peg.394

5. N-Acetylneuraminate lyase (ACNML), EC 4.1.3.3
   N-acetylneuraminate -> N-acetyl-D-mannosamine + pyruvate  (cytosol)
   Genes: 0000000.0.peg.418

6. adenosine hydrolase (ADNUC), EC 3.2.2.8
   Adenosine + H2O -> Adenine + D-ribose  (cytosol)
   Genes: 0000000.0.peg.1029

7. ribokinase (RBK), EC 2.7.1.15
   ATP + D-ribose -> ADP + H+ + alpha-D-Ribose 5-phosphate  (cytosol)
   Genes: 0000000.0.peg.1028 or 0000000.0.peg.199 or 0000000.0.peg.3430

8. phosphopentomutase (PPM), EC 5.4.2.7
   alpha-D-Ribose 1-phosphate <-> alpha-D-Ribose 5-phosphate  (cytosol)

9. N-acetylglucosamine-6-phosphate deacetylase (AGDC), EC 3.5.1.25
   N-acetyl-D-glucosamine 6-phosphate(2-) + H2O -> acetate + D-Glucosamine 6-phosphate  (cytosol)
   Genes: 0000000.0.peg.2442 and 0000000.0.peg.2443 and 0000000.0.peg.2444

10. glucosamine-6-phosphate deaminase (G6PDA), EC 3.5.99.6
   D-Glucosamine 6-phosphate + H2O -> D-Fructose 6-phosphate + Ammonium  (cytosol)
   Genes: 0000000.0.peg.2441 or 0000000.0.peg.3494

11. mannose-6-phosphate isomerase (MAN6PI), EC 5.3.1.8
   D-Mannose 6-phosphate <-> D-Fructose 6-phosphate  (cytosol)
   Genes: 0000000.0.peg.2580

12. alcohol dehydrogenase (methanol) (ALCD1), EC 1.1.1.1
   methanol + NAD+ <-> formaldehyde + H+ + NADH  (cytosol)

13. alcohol dehydrogenase (glycerol) (ALCD19), EC 1.1.1.1
   D-Glyceraldehyde + H+ + NADH <-> Glycerol + NAD+  (cytosol)
   Genes: 0000000.0.peg.3089

14. glycerol kinase (GLYK), EC 2.1.4.1
   ATP + Glycerol -> ADP + Glycerol 3-phosphate + H+  (cytosol)
   Genes: 0000000.0.peg.936

15. glycerol-3-phosphate dehydrogenase (NADP) (G3PD2), EC 1.1.1.94
   Glycerol 3-phosphate + NADP+ <-> Dihydroxyacetone phosphate + H+ + NADPH  (cytosol)
   Genes: 0000000.0.peg.2230

16. alkaline phosphatase (ALKP), EC 3.1.3.1
   Dihydroxyacetone phosphate + H2O -> glycerone + phosphate  (cytosol)
   Genes: 0000000.0.peg.1475 or 0000000.0.peg.1559 or 0000000.0.peg.344

17. Rhamnulose-1-phosphate aldolase (RMPA), EC 4.1.2.19
   L-Rhamnulose 1-phosphate <-> Dihydroxyacetone phosphate + (S)-lactaldehyde  (cytosol)
   Genes: 0000000.0.peg.1810

18. lactaldehyde dehydrogenase (LCADi), EC 1.2.1.21
   H2O + (S)-lactaldehyde + NAD+ -> 2 H+ + (S)-lactate + NADH  (cytosol)
   Genes: 0000000.0.peg.1372

19. altronate hydrolase (ALTRH), EC 4.2.1.7
   D-Altronate -> 2-Dehydro-3-deoxy-D-gluconate + H2O  (cytosol)
   Genes: 0000000.0.peg.376

20. 2-dehydro-3-deoxygluconokinase (DDGLK), EC 2.7.1.178, 2.7.1.45
   2-Dehydro-3-deoxy-D-gluconate + ATP -> 2-Dehydro-3-deoxy-D-gluconate 6-phosphate + ADP + H+  (cytosol)
   Genes: 537006.5.peg.316

21. Amylomaltase (maltotriose) (AMALT1), EC 2.4.1.25
   Maltose + maltotriose -> D-glucose + Maltotetraose  (cytosol)
   Genes: 0000000.0.peg.3254

22. xylose isomerase (XYLI2), EC 5.3.1.5
   D-glucose <-> D-Fructose  (cytosol)
   Genes: 0000000.0.peg.852

23. hexokinase (D-fructose:ATP) (HEX7), EC 2.7.1.1
   ATP + D-Fructose -> ADP + D-Fructose 6-phosphate + H+  (cytosol)
   Genes: 0000000.0.peg.212 or 0000000.0.peg.2274 or 0000000.0.peg.395

24. Amylomaltase (maltotetraose) (AMALT2), EC 2.4.1.25
   Maltose + Maltotetraose -> D-glucose + maltopentaose  (cytosol)
   Genes: 0000000.0.peg.3254

25. Amylomaltase (maltopentaose) (AMALT3), EC 2.4.1.25
   Maltose + maltopentaose -> D-glucose + Maltohexaose  (cytosol)
   Genes: 0000000.0.peg.3254

26. Amylomaltase (maltohexaose) (AMALT4), EC 2.4.1.25
   Maltose + Maltohexaose -> D-glucose + maltoheptaose  (cytosol)
   Genes: 0000000.0.peg.3254

27. L-arabinose isomerase (ARAI), EC 5.3.1.4
   L-arabinose <-> L-Ribulose  (cytosol)
   Genes: 0000000.0.peg.988

28. L-ribulokinase (L-ribulose) (RBK_L1), EC 2.7.1.16
   ATP + L-Ribulose -> ADP + H+ + L-Ribulose 5-phosphate  (cytosol)
   Genes: 0000000.0.peg.987

29. L-ribulose-phosphate 4-epimerase (RBP4E), EC 5.1.3.4
   L-Ribulose 5-phosphate <-> D-xylulose 5-phosphate(2-)  (cytosol)
   Genes: 0000000.0.peg.989

30. Deoxyribokinase (DRBK), EC 2.7.1.15
   ATP + 2-deoxy-D-ribose -> 2-deoxy-D-ribose 5-phosphate(2-) + ADP + H+  (cytosol)
   Genes: 0000000.0.peg.1028 or 0000000.0.peg.199 or 0000000.0.peg.3430

31. beta-fructofuranosidase (FFSD), EC 3.2.1.26
   H2O + Sucrose 6-phosphate -> D-Fructose + D-Glucose 6-phosphate  (cytosol)
   Genes: 0000000.0.peg.213

32. phosphoglucomutase (PGMT), EC 5.4.2.2
   D-Glucose 1-phosphate <-> D-Glucose 6-phosphate  (cytosol)
   Genes: 0000000.0.peg.3448

33. a-galactosidase (melibiose) (GALS3), EC 3.2.1.22
   H2O + Melibiose -> D-Galactose + D-glucose  (cytosol)
   Genes: 0000000.0.peg.1953 or 0000000.0.peg.2387

34. glucuronate isomerase (D-glucuronate) (GUI1), EC 5.3.1.12
   D-glucuronate <-> D-Fructuronate  (cytosol)
   Genes: 0000000.0.peg.318

35. Mannonate oxidoreductase (MANAO), EC 1.1.1.57
   D-Mannonate + NAD+ <-> D-Fructuronate + H+ + NADH  (cytosol)
   Genes: 0000000.0.peg.2600

36. glucuronate isomerase (D-galacturonate) (GUI2), EC 5.3.1.12
   D-Galacturonate <-> D-Tagaturonate  (cytosol)
   Genes: 0000000.0.peg.318

37. tagaturonate reductase (TAGURr), EC 1.1.1.58
   D-Altronate + NAD+ <-> H+ + NADH + D-Tagaturonate  (cytosol)
   Genes: 0000000.0.peg.375

38. hexokinase (D-mannose:ATP) (HEX4), EC 2.7.1.7
   ATP + D-Mannose -> ADP + H+ + D-Mannose 6-phosphate  (cytosol)

39. phosphomannomutase (PMANM), EC 5.4.2.8
   D-Mannose 1-phosphate <-> D-Mannose 6-phosphate  (cytosol)
   Genes: 0000000.0.peg.963

40. hydroxypyruvate isomerase (HPYRI), EC 5.3.1.22
   3-hydroxypyruvate <-> 2-Hydroxy-3-oxopropanoate  (cytosol)
   Genes: 0000000.0.peg.542

41. b-galactosidase (LACZ), EC 3.2.1.23
   H2O + Lactose -> D-Galactose + D-glucose  (cytosol)
   Genes: 0000000.0.peg.1137 or (0000000.0.peg.1556 and 0000000.0.peg.2583 and 0000000.0.peg.2690) or 0000000.0.peg.1576 or 0000000.0.peg.1995 or 0000000.0.peg.2448 or 0000000.0.peg.2455 or (0000000.0.peg.2526 and 0000000.0.peg.2527) or 0000000.0.peg.2663 or 0000000.0.peg.2795 or 0000000.0.peg.3413 or 0000000.0.peg.345 or (0000000.0.peg.3534 and 0000000.0.peg.3535) or 0000000.0.peg.3544 or 0000000.0.peg.369 or 0000000.0.peg.3874 or 0000000.0.peg.403 or 0000000.0.peg.478 or 0000000.0.peg.995

42. maltose O-acetyltransferase (MALTATr), EC 2.3.1.79
   Acetyl-CoA + Maltose <-> Acetyl-maltose + CoA  (cytosol)
   Genes: 0000000.0.peg.1223

43. methylmalonyl-CoA epimerase (MME), EC 5.1.99.1
   (R)-methylmalonyl-CoA(5-) <-> (S)-methylmalonyl-CoA(5-)  (cytosol)
   Genes: 0000000.0.peg.2310

44. Methylmalonyl-CoA decarboxylase (MMCD), EC 4.1.1.9
   H+ + (S)-methylmalonyl-CoA(5-) -> CO2 + Propanoyl-CoA  (cytosol)
   Genes: 0000000.0.peg.2311 and 0000000.0.peg.2313

45. Phosphate acetyltransferase (PTA2), EC 2.3.1.8
   phosphate + Propanoyl-CoA -> CoA + Propanoyl phosphate  (cytosol)
   Genes: 0000000.0.peg.188

46. Propionate kinase (PPAKr), EC 2.7.2.1
   ADP + Propanoyl phosphate <-> ATP + propionate  (cytosol)
   Genes: 0000000.0.peg.187

47. D-mannonate hydrolyase (MNNH), EC 4.2.1.8
   D-Mannonate -> 2-Dehydro-3-deoxy-D-gluconate + H2O  (cytosol)
   Genes: 0000000.0.peg.2601

48. 2-Oxobutanoate formate lyase (OBTFL), EC 2.3.1.54
   2-Oxobutanoate + CoA -> Formate + Propanoyl-CoA  (cytosol)
   Genes: 0000000.0.peg.1778 or 0000000.0.peg.656

49. Phosphofructokinase (PFK_2), EC 2.7.1.11
   ATP + D-Tagatose 6-phosphate -> ADP + H+ + D-Tagatose 1,6-biphosphate  (cytosol)
   Genes: 0000000.0.peg.3345 or 0000000.0.peg.621

50. Phosphoglycolate phosphatase (PGLYCP), EC 3.1.3.18
   2-phosphonatoglycolate(3-) + H2O -> glycolate + phosphate  (cytosol)
   Genes: 0000000.0.peg.1072 or 0000000.0.peg.2820

51. L-rhamnose isomerase (RMI), EC 5.3.1.14
   L-Rhamnose <-> L-Rhamnulose  (cytosol)
   Genes: 0000000.0.peg.1808

52. rhamnulokinase (RMK), EC 2.7.1.5
   ATP + L-Rhamnulose -> ADP + H+ + L-Rhamnulose 1-phosphate  (cytosol)
   Genes: 0000000.0.peg.1806 and 0000000.0.peg.1807

53. sucrose hydrolyzing enzyme (SUCR), EC 3.2.1.26
   H2O + Sucrose -> D-Fructose + D-glucose  (cytosol)

54. alpha,alpha-trehalase (TREH), EC 3.2.1.28
   H2O + Trehalose -> 2 D-glucose  (cytosol)

55. UDPglucose 4-epimerase (UDPG4E), EC 5.1.3.2
   UDPglucose <-> UDP-D-galactose(2-)  (cytosol)
   Genes: 0000000.0.peg.3149

56. UDPglucose--hexose-1-phosphate uridylyltransferase (UGLT), EC 2.7.7.12
   (2R,3R,4S,5R,6R)-3,4,5-trihydroxy-6-(hydroxymethyl)oxan-2-yl phosphate + UDPglucose <-> D-Glucose 1-phosphate + UDP-D-galactose(2-)  (cytosol)

57. xylose isomerase (XYLI1), EC 5.3.1.5
   aldehydo-D-xylose <-> D-xylulose  (cytosol)
   Genes: 0000000.0.peg.852

58. xylulokinase (XYLK), EC 2.7.1.17
   ATP + D-xylulose -> ADP + H+ + D-xylulose 5-phosphate(2-)  (cytosol)
   Genes: 0000000.0.peg.851

Genes: 0000000.0.peg.1607, 0000000.0.peg.2793, 0000000.0.peg.394, 0000000.0.peg.418, 0000000.0.peg.1029, 0000000.0.peg.2442, 0000000.0.peg.2443, 0000000.0.peg.2444, 0000000.0.peg.3089, 0000000.0.peg.1475, 0000000.0.peg.1559, 0000000.0.peg.344, 0000000.0.peg.376, 0000000.0.peg.3254, 0000000.0.peg.988, 537006.5.peg.316, 0000000.0.peg.1028, 0000000.0.peg.199, 0000000.0.peg.3430, 0000000.0.peg.213, 0000000.0.peg.2230, 0000000.0.peg.2441, 0000000.0.peg.3494, 0000000.0.peg.1953, 0000000.0.peg.2387, 0000000.0.peg.936, 0000000.0.peg.318, 0000000.0.peg.212, 0000000.0.peg.2274, 0000000.0.peg.395, 0000000.0.peg.542, 0000000.0.peg.1137, 0000000.0.peg.1556, 0000000.0.peg.2583, 0000000.0.peg.2690, 0000000.0.peg.1576, 0000000.0.peg.1995, 0000000.0.peg.2448, 0000000.0.peg.2455, 0000000.0.peg.2526, 0000000.0.peg.2527, 0000000.0.peg.2663, 0000000.0.peg.2795, 0000000.0.peg.3413, 0000000.0.peg.345, 0000000.0.peg.3534, 0000000.0.peg.3535, 0000000.0.peg.3544, 0000000.0.peg.369, 0000000.0.peg.3874, 0000000.0.peg.403, 0000000.0.peg.478, 0000000.0.peg.995, 0000000.0.peg.1372, 0000000.0.peg.1223, 0000000.0.peg.2580, 0000000.0.peg.2600, 0000000.0.peg.2311, 0000000.0.peg.2313, 0000000.0.peg.2310, 0000000.0.peg.2601, 0000000.0.peg.1778, 0000000.0.peg.656, 0000000.0.peg.3345, 0000000.0.peg.621, 0000000.0.peg.1072, 0000000.0.peg.2820, 0000000.0.peg.3448, 0000000.0.peg.963, 0000000.0.peg.187, 0000000.0.peg.188, 0000000.0.peg.987, 0000000.0.peg.989, 0000000.0.peg.1808, 0000000.0.peg.1806, 0000000.0.peg.1807, 0000000.0.peg.1810, 0000000.0.peg.375, 0000000.0.peg.3149, 0000000.0.peg.852, 0000000.0.peg.851